superpathway of heme b biosynthesis from uroporphyrinogen-III in an organism or community that the file does not name
Subsystem of BPE_RA11 (Devlin-Moyer/macaw), a genome-scale metabolic model of an organism or community that the file does not name. It holds 3 reactions and 3 genes.

1. ferrochelatase;protoporphyrin ferrochelatase;deferrochelatase, EC 4.99.1.1
   ferroheme b + 2 H+ <-> Fe2+ + protoporphyrin IX  (system)
   Genes: BP2503

2. uroporphyrinogen decarboxylase;uroporphyrinogen-III decarboxylase;uroporphyrinogen III decarboxylase, EC 4.1.1.37
   4 H+ + uroporphyrinogen-III -> 4 CO2 + coproporphyrinogen III  (system)
   Genes: BP3291

3. coproporphyrinogen III oxidase;coproporphyrinogen-III oxidase, EC 1.3.3.3
   coproporphyrinogen III + oxygen + 2 H+ -> 2 CO2 + protoporphyrinogen IX + 2 H2O  (system)
   Genes: BP2310